Lysine degradation - Streptococcus suis GZ1 (serotype 2)
KEGG pathway ssw00310
Organism: Streptococcus suis GZ1 (serotype 2) (Prokaryotes > Bacteria > Bacilli > Streptococcus)
Derived from the reference map by orthology, which does not show that the pathway is active here.
Class: Metabolism > Amino acid metabolism

Reactions:
  Acetoacetyl-CoA => Acetyl-CoA. 2 Acetyl-CoA <=> CoA + Acetoacetyl-CoA (R00238, EC 2.3.1.9). Catalysed by acetyl-CoA C-acetyltransferase: SSGZ1_1472.
  Enzyme N6-(dihydrolipoyl)lysine => Enzyme N6-(lipoyl)lysine. Enzyme N6-(dihydrolipoyl)lysine + NAD+ <=> Enzyme N6-(lipoyl)lysine + NADH + H+ (R07618, EC 1.8.1.4). Catalysed by dihydrolipoyl dehydrogenase: SSGZ1_1655.
